Path2Models BMID000000141998: Benzoate degradation
Organism: Drosophila melanogaster
29 reactions and 4 genes.
The model assigns no subsystems; reactions are grouped by the KEGG pathway of their KEGG reaction, so a group may be only a fragment of its pathway. Arrows are two-way because the pipeline did not curate directions.

1. Acetyl-CoA:acetyl-CoA C-acetyltransferase (MNXR341_i), EC 2.3.1.16, 2.3.1.9
   CoA + acetoacetyl-CoA(4-) ⇌ 2 acetyl-CoA(4-)  (intracellular)
   Genes: Acat1 [Dmel_CG10932] or Acat2 [Dmel_CG9149]

2. R05586 (MNXR16213_i), EC 2.3.1.-
   CoA + 3-oxopimeloyl-CoA(5-) ⇌ acetyl-CoA(4-) + glutaryl-CoA(5-)  (intracellular)

3. acetaldehyde:NAD+ oxidoreductase (CoA-acetylating) (MNXR353_i), EC 1.2.1.10
   H(+) + NADH(2-) + acetyl-CoA(4-) ⇌ CoA + acetaldehyde + NAD(+)  (intracellular)

4. 4-hydroxy-2-oxopentanoate pyruvate-lyase (acetaldehyde-forming) (MNXR2997_i), EC 4.1.3.39
   pyruvate + acetaldehyde ⇌ 4-hydroxy-2-oxopentanoate  (intracellular)

5. R02601 (MNXR3976_i), EC 4.2.1.-, 4.2.1.80
   H2O + 2-Hydroxy-2,4-pentadienoate ⇌ 4-hydroxy-2-oxopentanoate  (intracellular)

6. R05581 (MNXR59882_i), EC 1.1.1.-
   H(+) + NADH(2-) + 6-oxocyclohex-1-ene-1-carboxyl-CoA ⇌ 6-hydroxycyclohex-1-ene-1-carbonyl-CoA(4-) + NAD(+)  (intracellular)

7. R05621 (MNXR986_i), EC 1.14.12.10
   H(+) + NADH(2-) + benzoate + dioxygen ⇌ (1R,6S)-1,6-dihydroxycyclohexa-2,4-diene-1-carboxylate + NAD(+)  (intracellular)

8. (1R,6S)-1,6-dihydroxycyclohexa-2,4-diene-1-carboxylate:NAD+ oxidoreductase (decarboxylating) (MNXR989_i), EC 1.3.1.25
   NADH(2-) + CO(2) + catechol ⇌ (1R,6S)-1,6-dihydroxycyclohexa-2,4-diene-1-carboxylate + NAD(+)  (intracellular)

9. 2-Hydroxymuconate semialdehyde:NAD+ 6-oxidoreductase (MNXR55632_i), EC 1.2.1.-, 1.2.1.32, 1.2.1.85
   2-Hydroxymuconate semialdehyde + H2O + NAD(+) ⇌ H(+) + NADH(2-) + (3E)-2-oxohex-3-enedioate  (intracellular)

10. 4-Oxalocrotonate carboxy-lyase (MNXR59375_i), EC 4.1.1.77
   H(+) + (3E)-2-oxohex-3-enedioate ⇌ CO(2) + 2-Hydroxy-2,4-pentadienoate  (intracellular)

11. 2-hydroxymuconate-semialdehyde formylhydrolase (MNXR55634_i), EC 3.7.1.9
   2-Hydroxymuconate semialdehyde + H2O ⇌ H(+) + formate + 2-Hydroxy-2,4-pentadienoate  (intracellular)

12. 4-Carboxymuconolactone carboxy-lyase (MNXR228_i), EC 4.1.1.44
   H(+) + 2-(carboxylatomethyl)-5-oxo-2,5-dihydro-2-furoate(2-) ⇌ CO(2) + 5-oxo-4,5-dihydro-2-furylacetate  (intracellular)

13. 4-carboxymethylbut-3-en-4-olide enol-lactonohydrolase (MNXR4008_i), EC 3.1.1.24
   H2O + 5-oxo-4,5-dihydro-2-furylacetate ⇌ H(+) + 3-oxoadipate  (intracellular)

14. 5-oxo-2,5-dihydrofuran-2-acetate delta3-delat2-isomerase (MNXR3657_i), EC 5.3.3.4
   5-oxo-2,5-dihydro-2-furylacetate ⇌ 5-oxo-4,5-dihydro-2-furylacetate  (intracellular)

15. Glutaconyl-1-CoA carboxy-lyase (MNXR8533_i), EC 1.3.8.6, 4.1.1.70
   H(+) + trans-glutaconyl-CoA ⇌ CO(2) + crotonoyl-CoA(4-)  (intracellular)

16. (S)-3-Hydroxybutanoyl-CoA hydro-lyase (MNXR1863_i), EC 4.2.1.-, 4.2.1.116, 4.2.1.17, 4.2.1.55
   H2O + crotonoyl-CoA(4-) ⇌ (S)-3-hydroxybutanoyl-CoA(4-)  (intracellular)
   Genes: Mtpalpha [Dmel_CG4389] or Echs1 [Dmel_CG6543]

17. 3-hydroxypimeloyl-CoA:NAD+ oxidoreductase (MNXR6569_i), EC 1.1.1.259
   H(+) + NADH(2-) + 3-oxopimeloyl-CoA(5-) ⇌ 3-hydroxypimeloyl-CoA(5-) + NAD(+)  (intracellular)

18. R05594 (MNXR59888_i), EC 3.7.1.-
   2 H2O + 6-oxocyclohex-1-ene-1-carboxyl-CoA ⇌ H(+) + 3-hydroxypimeloyl-CoA(5-)  (intracellular)

19. 2,5-Dihydro-5-oxofuran-2-acetate lyase (decyclizing) (MNXR3656_i), EC 5.5.1.1
   H(+) + cis,cis-muconate ⇌ 5-oxo-2,5-dihydro-2-furylacetate  (intracellular)

20. 4-Hydroxybenzoate:CoA ligase (AMP-forming) (MNXR8588_i), EC 6.2.1.27
   diphosphate(3-) + AMP + 4-hydroxybenzoyl-CoA(4-) ⇌ CoA + 4-hydroxybenzoate + ATP  (intracellular)

21. 4-Hydroxybenzoyl-CoA hydrolase (MNXR232_i), EC 3.1.2.23
   H2O + 4-hydroxybenzoyl-CoA(4-) ⇌ H(+) + CoA + 4-hydroxybenzoate  (intracellular)

22. 4-hydroxybenzoate,NADPH:oxygen oxidoreductase (3-hydroxylating) (MNXR230_i), EC 1.14.13.2, 1.14.13.33
   H2O + 3,4-dihydroxybenzoate + NADP(+) ⇌ H(+) + 4-hydroxybenzoate + dioxygen + NADPH  (intracellular)

23. Catechol:oxygen 2,3-oxidoreductase (decyclizing) (MNXR55134_i), EC 1.13.11.2
   H(+) + 2-Hydroxymuconate semialdehyde ⇌ H(+) + catechol + dioxygen  (intracellular)

24. Catechol:oxygen 1,2-oxidoreductase(decyclizing) (MNXR1048_i), EC 1.13.11.1
   2 H(+) + cis,cis-muconate ⇌ catechol + dioxygen  (intracellular)

25. Protocatechuate:oxygen 3,4-oxidoreductase (decyclizing) (MNXR4119_i), EC 1.13.11.3
   2 H(+) + 3-carboxy-cis,cis-muconate(3-) ⇌ 3,4-dihydroxybenzoate + dioxygen  (intracellular)

26. 2-Carboxy-2,5-dihydro-5-oxofuran-2-acetate lyase (decyclizing) (MNXR3655_i), EC 5.5.1.2
   H(+) + 3-carboxy-cis,cis-muconate(3-) ⇌ 2-(carboxylatomethyl)-5-oxo-2,5-dihydro-2-furoate(2-)  (intracellular)

27. benzoyl-CoA:acceptor oxidoreductase (MNXR56609_i), EC 1.3.7.9
   2 H(+) + reduced ferredoxin + 4-hydroxybenzoyl-CoA(4-) ⇌ oxidized ferredoxin + H2O + benzoyl-CoA  (intracellular)

28. benzoate:CoA ligase (AMP-forming) (MNXR9744_i), EC 6.2.1.25
   diphosphate(3-) + AMP + benzoyl-CoA ⇌ CoA + benzoate + ATP  (intracellular)

29. cyclohexa-1,5-diene-1-carbonyl-CoA:ferredoxin oxidoreductase (aromatizing, ATP-forming) (MNXR6348_i), EC 1.3.7.8
   reduced ferredoxin + 2 H2O + benzoyl-CoA + 2 ATP ⇌ cyclohexa-1,5-diene-1-carbonyl-CoA(4-) + oxidized ferredoxin + 2 ADP + 2 phosphate  (intracellular)